Riboflavin metabolism - Bifidobacterium animalis subsp. lactis BB-12
KEGG pathway bbb00740
Organism: Bifidobacterium animalis subsp. lactis BB-12 (Prokaryotes > Bacteria > Actinomycetota > Bifidobacterium)
Projected from a reference pathway through KEGG orthologs, so not all of it need apply to this organism.
Class: Metabolism > Metabolism of cofactors and vitamins

[Reactions]
  Riboflavin => FMN. ATP + Riboflavin <=> ADP + FMN (R00549, EC 2.7.1.26). Catalysed by riboflavin kinase / FMN adenylyltransferase: BIF_00762.
  FMN => FAD. ATP + FMN <=> Diphosphate + FAD (R00161, EC 2.7.7.2). Catalysed by riboflavin kinase / FMN adenylyltransferase: BIF_00762.
  FMN => Reduced FMN. Reduced FMN + NADP+ <=> FMN + NADPH + H+ (R05706, EC 1.5.1.38). Catalysed by FMN reductase (NADPH): BIF_01684.
  Dimethylallyl diphosphate => Dimethylallyl phosphate. Dimethylallyl diphosphate + H2O <=> Dimethylallyl phosphate + Orthophosphate (R12896, EC 3.6.1.-). Catalysed by ADP-ribose diphosphatase: BIF_00208.
  Prenol => Dimethylallyl phosphate. Prenol + ATP <=> Dimethylallyl phosphate + ADP (R12897, EC 2.7.1.-). Catalysed by hydroxyethylthiazole kinase: BIF_02835.
